A KEGG organism pathway
Organism: Burkholderia pseudomallei NCTC 13179 (Prokaryotes > Bacteria > Betaproteobacteria > Burkholderia)
Projected from a reference pathway through KEGG orthologs, so not all of it need apply to this organism.

Reaction sequence 1:
1. L-Valine <=> 3-Methyl-2-oxobutanoic acid. L-Valine + 2-Oxoglutarate <=> 3-Methyl-2-oxobutanoic acid + L-Glutamate (R01214, EC 2.6.1.42). Catalysed by branched-chain amino acid aminotransferase: ilvE (BBK_4540), ilvE (BBK_714).
2. 3-Methyl-2-oxobutanoic acid => 2-Dehydropantoate. 5,10-Methylenetetrahydrofolate + 3-Methyl-2-oxobutanoic acid + H2O <=> Tetrahydrofolate + 2-Dehydropantoate (R01226, EC 2.1.2.11). Catalysed by 3-methyl-2-oxobutanoate hydroxymethyltransferase: panB (BBK_2106).
3. 2-Dehydropantoate <=> (R)-Pantoate. (R)-Pantoate + NADP+ <=> 2-Dehydropantoate + NADPH + H+ (R02472, EC 1.1.1.169). Catalysed by 2-dehydropantoate 2-reductase: BBK_2892, BBK_662, BBK_620.
4. New starting compound: L-Aspartate => beta-Alanine. L-Aspartate <=> beta-Alanine + CO2 (R00489, EC 4.1.1.11). Catalysed by aspartate 1-decarboxylase: panD (BBK_526).
5. (R)-Pantoate + beta-Alanine => Pantothenate. ATP + (R)-Pantoate + beta-Alanine <=> AMP + Diphosphate + Pantothenate (R02473, EC 6.3.2.1). Catalysed by pantoate--beta-alanine ligase: panC (BBK_525).

Reaction sequence 2:
1. Pantothenate => D-4'-Phosphopantothenate. ATP + Pantothenate <=> ADP + D-4'-Phosphopantothenate (R03018, EC 2.7.1.33). Catalysed by type III pantothenate kinase: coaX (BBK_1066).
2. D-4'-Phosphopantothenate => (R)-4'-Phosphopantothenoyl-L-cysteine. CTP + D-4'-Phosphopantothenate + L-Cysteine <=> CMP + Diphosphate + (R)-4'-Phosphopantothenoyl-L-cysteine (R04231, EC 6.3.2.5). Catalysed by phosphopantothenoylcysteine decarboxylase / phosphopantothenate---cysteine ligase: coaBC (BBK_599).
3. (R)-4'-Phosphopantothenoyl-L-cysteine => Pantetheine 4'-phosphate. (R)-4'-Phosphopantothenoyl-L-cysteine <=> Pantetheine 4'-phosphate + CO2 (R03269, EC 4.1.1.36). Catalysed by phosphopantothenoylcysteine decarboxylase / phosphopantothenate---cysteine ligase: coaBC.
4. Pantetheine 4'-phosphate <=> Dephospho-CoA. ATP + Pantetheine 4'-phosphate <=> Diphosphate + Dephospho-CoA (R03035, EC 2.7.7.3). Catalysed by pantetheine-phosphate adenylyltransferase: coaD (BBK_944).
5. Dephospho-CoA => CoA. ATP + Dephospho-CoA <=> ADP + CoA (R00130, EC 2.7.1.24). Catalysed by dephospho-CoA kinase: coaE (BBK_1909).

Further reactions:
3-Aminopropanal => beta-Alanine. 3-Aminopropanal + NAD+ + H2O <=> beta-Alanine + NADH + H+ (R00904, EC 1.2.1.3). Catalysed by aldehyde dehydrogenase (NAD+): BBK_497, BBK_3049.
CoA + Apo-[acyl-carrier protein] => Acyl-carrier protein + Adenosine 3',5'-bisphosphate. CoA + Apo-[acyl-carrier protein] <=> Adenosine 3',5'-bisphosphate + Acyl-carrier protein (R01625, EC 2.7.8.7, 2.7.8.-). Catalysed by holo-[acyl-carrier protein] synthase: acpS (BBK_2528); 4'-phosphopantetheinyl transferase: BBK_2612, BBK_5045.
Pyruvate => (S)-2-Acetolactate. (S)-2-Acetolactate + CO2 <=> 2 Pyruvate (R00226, EC 2.2.1.6). Catalysed by acetolactate synthase I/II/III large subunit: BBK_3536, BBK_1497, BBK_4617, BBK_5617, ilvB (BBK_338); acetolactate synthase I/III small subunit: ilvN (BBK_337).
(S)-2-Acetolactate => (R)-2,3-Dihydroxy-3-methylbutanoate. (R)-2,3-Dihydroxy-3-methylbutanoate + NADP+ <=> (S)-2-Acetolactate + NADPH + H+ (R04439, EC 1.1.1.86). Catalysed by ketol-acid reductoisomerase: ilvC (BBK_336), BBK_5516.
(R)-2,3-Dihydroxy-3-methylbutanoate => 3-Methyl-2-oxobutanoic acid. (R)-2,3-Dihydroxy-3-methylbutanoate <=> 3-Methyl-2-oxobutanoic acid + H2O (R04441, EC 4.2.1.9). Catalysed by dihydroxy-acid dehydratase: ilvD (BBK_548).
3-Ureidopropionate => beta-Alanine. 3-Ureidopropionate + H2O <=> beta-Alanine + CO2 + Ammonia (R00905, EC 3.5.1.6). Catalysed by beta-ureidopropionase / N-carbamoyl-L-amino-acid hydrolase: BBK_3180, BBK_438.
Pantetheine => Pantetheine 4'-phosphate. ATP + Pantetheine <=> ADP + Pantetheine 4'-phosphate (R02971, EC 2.7.1.33). Catalysed by type III pantothenate kinase: coaX.
N-((R)-Pantothenoyl)-L-cysteine => (R)-4'-Phosphopantothenoyl-L-cysteine. ATP + N-((R)-Pantothenoyl)-L-cysteine <=> ADP + (R)-4'-Phosphopantothenoyl-L-cysteine (R04391, EC 2.7.1.33). Catalysed by type III pantothenate kinase: coaX.

This pathway is Pantothenate and CoA biosynthesis - Burkholderia pseudomallei NCTC 13179.
KEGG pathway bpk00770
Class: Metabolism > Metabolism of cofactors and vitamins

Modules complete in this genome:
Valine/isoleucine biosynthesis, pyruvate => valine / 2-oxobutanoate => isoleucine (M00019)
Pantothenate biosynthesis, valine/L-aspartate => pantothenate (M00119)
Coenzyme A biosynthesis, pantothenate => CoA (M00120)
